Probable phospholipid-transporting ATPase ID (gene ATP8B2, UniProt P98198, HMDBP07299, locus 1q21.3); also called ATPase class I type 8B member 2 (part 20 of 22)

Organism: Homo sapiens

Associated metabolites:
PA(22:6(4Z,7Z,10Z,13Z,16Z,19Z)/18:2(9Z,12Z)); PA(22:6(4Z,7Z,10Z,13Z,16Z,19Z)/18:3(10,12,15)-OH(9)); PA(22:6(4Z,7Z,10Z,13Z,16Z,19Z)/18:3(6Z,9Z,12Z)); PA(22:6(4Z,7Z,10Z,13Z,16Z,19Z)/18:3(9,11,15)-OH(13)); PA(22:6(4Z,7Z,10Z,13Z,16Z,19Z)/18:3(9Z,12Z,15Z)); PA(22:6(4Z,7Z,10Z,13Z,16Z,19Z)/18:4(6Z,9Z,12Z,15Z)); PA(22:6(4Z,7Z,10Z,13Z,16Z,19Z)/20:0); PA(22:6(4Z,7Z,10Z,13Z,16Z,19Z)/20:1(11Z)); PA(22:6(4Z,7Z,10Z,13Z,16Z,19Z)/20:2(11Z,14Z)); PA(22:6(4Z,7Z,10Z,13Z,16Z,19Z)/20:3(5Z,11Z,14Z)-O(8,9)); PA(22:6(4Z,7Z,10Z,13Z,16Z,19Z)/20:3(5Z,8Z,11Z)); PA(22:6(4Z,7Z,10Z,13Z,16Z,19Z)/20:3(5Z,8Z,11Z)-O(14R,15S)); PA(22:6(4Z,7Z,10Z,13Z,16Z,19Z)/20:3(5Z,8Z,14Z)-O(11S,12R)); PA(22:6(4Z,7Z,10Z,13Z,16Z,19Z)/20:3(6,8,11)-OH(5)); PA(22:6(4Z,7Z,10Z,13Z,16Z,19Z)/20:3(8Z,11Z,14Z)); PA(22:6(4Z,7Z,10Z,13Z,16Z,19Z)/20:3(8Z,11Z,14Z)-2OH(5,6)); PA(22:6(4Z,7Z,10Z,13Z,16Z,19Z)/20:3(8Z,11Z,14Z)-O(5,6)); PA(22:6(4Z,7Z,10Z,13Z,16Z,19Z)/20:4(5E,8Z,12Z,14Z)-OH(11R)); PA(22:6(4Z,7Z,10Z,13Z,16Z,19Z)/20:4(5Z,7E,11Z,14Z)-OH(9)); PA(22:6(4Z,7Z,10Z,13Z,16Z,19Z)/20:4(5Z,8Z,10E,14Z)-OH(12S)); PA(22:6(4Z,7Z,10Z,13Z,16Z,19Z)/20:4(5Z,8Z,11Z,13E)+=O(15)); PA(22:6(4Z,7Z,10Z,13Z,16Z,19Z)/20:4(5Z,8Z,11Z,13E)-OH(15S)); PA(22:6(4Z,7Z,10Z,13Z,16Z,19Z)/20:4(5Z,8Z,11Z,14Z)); PA(22:6(4Z,7Z,10Z,13Z,16Z,19Z)/20:4(5Z,8Z,11Z,14Z)-OH(16R)); PA(22:6(4Z,7Z,10Z,13Z,16Z,19Z)/20:4(5Z,8Z,11Z,14Z)-OH(17)); PA(22:6(4Z,7Z,10Z,13Z,16Z,19Z)/20:4(5Z,8Z,11Z,14Z)-OH(18R)); PA(22:6(4Z,7Z,10Z,13Z,16Z,19Z)/20:4(5Z,8Z,11Z,14Z)-OH(19S)); PA(22:6(4Z,7Z,10Z,13Z,16Z,19Z)/20:4(5Z,8Z,11Z,14Z)-OH(20)); PA(22:6(4Z,7Z,10Z,13Z,16Z,19Z)/20:4(6E,8Z,11Z,13E)-2OH(5S,15S)); PA(22:6(4Z,7Z,10Z,13Z,16Z,19Z)/20:4(6E,8Z,11Z,14Z)+=O(5)); PA(22:6(4Z,7Z,10Z,13Z,16Z,19Z)/20:4(6E,8Z,11Z,14Z)-OH(5S)); PA(22:6(4Z,7Z,10Z,13Z,16Z,19Z)/20:4(6Z,8E,10E,14Z)-2OH(5S,12R)); PA(22:6(4Z,7Z,10Z,13Z,16Z,19Z)/20:4(7E,9E,11Z,13E)-3OH(5S,6R,15S)); PA(22:6(4Z,7Z,10Z,13Z,16Z,19Z)/20:4(8Z,11Z,14Z,17Z)); PA(22:6(4Z,7Z,10Z,13Z,16Z,19Z)/20:4(8Z,11Z,14Z,17Z)-2OH(5S,6R)); PA(22:6(4Z,7Z,10Z,13Z,16Z,19Z)/20:5(5Z,8Z,10E,14Z,17Z)-OH(12)); PA(22:6(4Z,7Z,10Z,13Z,16Z,19Z)/20:5(5Z,8Z,11Z,14Z,16E)-OH(18)); PA(22:6(4Z,7Z,10Z,13Z,16Z,19Z)/20:5(5Z,8Z,11Z,14Z,16E)-OH(18R)); PA(22:6(4Z,7Z,10Z,13Z,16Z,19Z)/20:5(5Z,8Z,11Z,14Z,17Z)); PA(22:6(4Z,7Z,10Z,13Z,16Z,19Z)/20:5(6E,8Z,11Z,14Z,17Z)-OH(5)); PA(22:6(4Z,7Z,10Z,13Z,16Z,19Z)/20:5(7Z,9Z,11E,13E,17Z)-3OH(5,6,15)); PA(22:6(4Z,7Z,10Z,13Z,16Z,19Z)/22:0); PA(22:6(4Z,7Z,10Z,13Z,16Z,19Z)/22:1(13Z)); PA(22:6(4Z,7Z,10Z,13Z,16Z,19Z)/22:2(13Z,16Z)); PA(22:6(4Z,7Z,10Z,13Z,16Z,19Z)/22:4(7Z,10Z,13Z,16Z)); PA(22:6(4Z,7Z,10Z,13Z,16Z,19Z)/22:5(4Z,7Z,10Z,13Z,16Z)); PA(22:6(4Z,7Z,10Z,13Z,16Z,19Z)/22:5(4Z,7Z,10Z,13Z,19Z)-O(16,17)); PA(22:6(4Z,7Z,10Z,13Z,16Z,19Z)/22:5(7Z,10Z,13Z,16Z,19Z)); PA(22:6(4Z,7Z,10Z,13Z,16Z,19Z)/22:6(4Z,7Z,10Z,12E,16Z,19Z)-OH(14)); PA(22:6(4Z,7Z,10Z,13Z,16Z,19Z)/22:6(4Z,7Z,10Z,13E,15E,19Z)-OH(17)); PA(22:6(4Z,7Z,10Z,13Z,16Z,19Z)/22:6(4Z,7Z,10Z,13Z,16Z,19Z)); PA(22:6(4Z,7Z,10Z,13Z,16Z,19Z)/22:6(4Z,7Z,11E,13Z,15E,19Z)-2OH(10S,17)); PA(22:6(4Z,7Z,10Z,13Z,16Z,19Z)/22:6(4Z,8Z,10Z,13Z,16Z,19Z)-OH(7)); PA(22:6(4Z,7Z,10Z,13Z,16Z,19Z)/22:6(5Z,7Z,10Z,13Z,16Z,19Z)-OH(4)); PA(22:6(4Z,7Z,10Z,13Z,16Z,19Z)/22:6(5Z,8E,10Z,13Z,15E,19Z)-2OH(7S, 17S)); PA(22:6(4Z,7Z,10Z,13Z,16Z,19Z)/24:0); PA(22:6(4Z,7Z,10Z,13Z,16Z,19Z)/24:1(15Z)); PA(22:6(4Z,7Z,10Z,13Z,16Z,19Z)/5-iso PGF2VI); PA(22:6(4Z,7Z,10Z,13Z,16Z,19Z)/6 keto-PGF1alpha); PA(22:6(4Z,7Z,10Z,13Z,16Z,19Z)/LTE4); PA(22:6(4Z,7Z,10Z,13Z,16Z,19Z)/PGD1); PA(22:6(4Z,7Z,10Z,13Z,16Z,19Z)/PGD2); PA(22:6(4Z,7Z,10Z,13Z,16Z,19Z)/PGE1); PA(22:6(4Z,7Z,10Z,13Z,16Z,19Z)/PGE2); PA(22:6(4Z,7Z,10Z,13Z,16Z,19Z)/PGF1alpha); PA(22:6(4Z,7Z,10Z,13Z,16Z,19Z)/PGF2alpha); PA(22:6(4Z,7Z,10Z,13Z,16Z,19Z)/PGJ2); PA(22:6(4Z,7Z,10Z,13Z,16Z,19Z)/TXB2); PA(22:6(4Z,7Z,11E,13Z,15E,19Z)-2OH(10S,17)/10:0); PA(22:6(4Z,7Z,11E,13Z,15E,19Z)-2OH(10S,17)/12:0); PA(22:6(4Z,7Z,11E,13Z,15E,19Z)-2OH(10S,17)/13:0); PA(22:6(4Z,7Z,11E,13Z,15E,19Z)-2OH(10S,17)/14:0); PA(22:6(4Z,7Z,11E,13Z,15E,19Z)-2OH(10S,17)/14:1(9Z)); PA(22:6(4Z,7Z,11E,13Z,15E,19Z)-2OH(10S,17)/15:0); PA(22:6(4Z,7Z,11E,13Z,15E,19Z)-2OH(10S,17)/16:0); PA(22:6(4Z,7Z,11E,13Z,15E,19Z)-2OH(10S,17)/16:1(9Z)); PA(22:6(4Z,7Z,11E,13Z,15E,19Z)-2OH(10S,17)/17:0); PA(22:6(4Z,7Z,11E,13Z,15E,19Z)-2OH(10S,17)/18:0); PA(22:6(4Z,7Z,11E,13Z,15E,19Z)-2OH(10S,17)/18:1(11Z)); PA(22:6(4Z,7Z,11E,13Z,15E,19Z)-2OH(10S,17)/18:1(9Z)); PA(22:6(4Z,7Z,11E,13Z,15E,19Z)-2OH(10S,17)/18:2(9Z,11Z)); PA(22:6(4Z,7Z,11E,13Z,15E,19Z)-2OH(10S,17)/18:2(9Z,12Z)); PA(22:6(4Z,7Z,11E,13Z,15E,19Z)-2OH(10S,17)/18:3(6Z,9Z,12Z)); PA(22:6(4Z,7Z,11E,13Z,15E,19Z)-2OH(10S,17)/18:3(9Z,12Z,15Z)); PA(22:6(4Z,7Z,11E,13Z,15E,19Z)-2OH(10S,17)/18:4(6Z,9Z,12Z,15Z)); PA(22:6(4Z,7Z,11E,13Z,15E,19Z)-2OH(10S,17)/19:0); PA(22:6(4Z,7Z,11E,13Z,15E,19Z)-2OH(10S,17)/19:2(10Z,13Z)); PA(22:6(4Z,7Z,11E,13Z,15E,19Z)-2OH(10S,17)/20:0); PA(22:6(4Z,7Z,11E,13Z,15E,19Z)-2OH(10S,17)/20:1(11Z)); PA(22:6(4Z,7Z,11E,13Z,15E,19Z)-2OH(10S,17)/20:2(11Z,14Z)); PA(22:6(4Z,7Z,11E,13Z,15E,19Z)-2OH(10S,17)/20:3(5Z,8Z,11Z)); PA(22:6(4Z,7Z,11E,13Z,15E,19Z)-2OH(10S,17)/20:3(8Z,11Z,14Z)); PA(22:6(4Z,7Z,11E,13Z,15E,19Z)-2OH(10S,17)/20:4(5Z,8Z,11Z,14Z)); PA(22:6(4Z,7Z,11E,13Z,15E,19Z)-2OH(10S,17)/20:4(8Z,11Z,14Z,17Z)); PA(22:6(4Z,7Z,11E,13Z,15E,19Z)-2OH(10S,17)/20:5(5Z,8Z,11Z,14Z,17Z)); PA(22:6(4Z,7Z,11E,13Z,15E,19Z)-2OH(10S,17)/21:0); PA(22:6(4Z,7Z,11E,13Z,15E,19Z)-2OH(10S,17)/22:0); PA(22:6(4Z,7Z,11E,13Z,15E,19Z)-2OH(10S,17)/22:1(13Z)); PA(22:6(4Z,7Z,11E,13Z,15E,19Z)-2OH(10S,17)/22:2(13Z,16Z)); PA(22:6(4Z,7Z,11E,13Z,15E,19Z)-2OH(10S,17)/22:4(7Z,10Z,13Z,16Z)); PA(22:6(4Z,7Z,11E,13Z,15E,19Z)-2OH(10S,17)/22:5(4Z,7Z,10Z,13Z,16Z)); PA(22:6(4Z,7Z,11E,13Z,15E,19Z)-2OH(10S,17)/22:5(7Z,10Z,13Z,16Z,19Z)); PA(22:6(4Z,7Z,11E,13Z,15E,19Z)-2OH(10S,17)/22:6(4Z,7Z,10Z,13Z,16Z,19Z)); PA(22:6(4Z,7Z,11E,13Z,15E,19Z)-2OH(10S,17)/24:0); PA(22:6(4Z,7Z,11E,13Z,15E,19Z)-2OH(10S,17)/24:1(15Z)); PA(22:6(4Z,7Z,11E,13Z,15E,19Z)-2OH(10S,17)/2:0); PA(22:6(4Z,7Z,11E,13Z,15E,19Z)-2OH(10S,17)/8:0); PA(22:6(4Z,7Z,11E,13Z,15E,19Z)-2OH(10S,17)/a-13:0); PA(22:6(4Z,7Z,11E,13Z,15E,19Z)-2OH(10S,17)/a-15:0); PA(22:6(4Z,7Z,11E,13Z,15E,19Z)-2OH(10S,17)/a-17:0); PA(22:6(4Z,7Z,11E,13Z,15E,19Z)-2OH(10S,17)/a-21:0); PA(22:6(4Z,7Z,11E,13Z,15E,19Z)-2OH(10S,17)/a-25:0); PA(22:6(4Z,7Z,11E,13Z,15E,19Z)-2OH(10S,17)/i-12:0); PA(22:6(4Z,7Z,11E,13Z,15E,19Z)-2OH(10S,17)/i-13:0); PA(22:6(4Z,7Z,11E,13Z,15E,19Z)-2OH(10S,17)/i-14:0); PA(22:6(4Z,7Z,11E,13Z,15E,19Z)-2OH(10S,17)/i-15:0); PA(22:6(4Z,7Z,11E,13Z,15E,19Z)-2OH(10S,17)/i-16:0); PA(22:6(4Z,7Z,11E,13Z,15E,19Z)-2OH(10S,17)/i-17:0); PA(22:6(4Z,7Z,11E,13Z,15E,19Z)-2OH(10S,17)/i-18:0); PA(22:6(4Z,7Z,11E,13Z,15E,19Z)-2OH(10S,17)/i-19:0); PA(22:6(4Z,7Z,11E,13Z,15E,19Z)-2OH(10S,17)/i-20:0); PA(22:6(4Z,7Z,11E,13Z,15E,19Z)-2OH(10S,17)/i-21:0); PA(22:6(4Z,7Z,11E,13Z,15E,19Z)-2OH(10S,17)/i-22:0); PA(22:6(4Z,7Z,11E,13Z,15E,19Z)-2OH(10S,17)/i-24:0); PA(22:6(4Z,7Z,11E,13Z,15E,19Z)-2OH(10S,17)/P-16:0); PA(22:6(4Z,8Z,10Z,13Z,16Z,19Z)-OH(7)/10:0); PA(22:6(4Z,8Z,10Z,13Z,16Z,19Z)-OH(7)/12:0); PA(22:6(4Z,8Z,10Z,13Z,16Z,19Z)-OH(7)/13:0); PA(22:6(4Z,8Z,10Z,13Z,16Z,19Z)-OH(7)/14:0); PA(22:6(4Z,8Z,10Z,13Z,16Z,19Z)-OH(7)/14:1(9Z)); PA(22:6(4Z,8Z,10Z,13Z,16Z,19Z)-OH(7)/15:0); PA(22:6(4Z,8Z,10Z,13Z,16Z,19Z)-OH(7)/16:0); PA(22:6(4Z,8Z,10Z,13Z,16Z,19Z)-OH(7)/16:1(9Z)); PA(22:6(4Z,8Z,10Z,13Z,16Z,19Z)-OH(7)/17:0); PA(22:6(4Z,8Z,10Z,13Z,16Z,19Z)-OH(7)/18:0); PA(22:6(4Z,8Z,10Z,13Z,16Z,19Z)-OH(7)/18:1(11Z)); PA(22:6(4Z,8Z,10Z,13Z,16Z,19Z)-OH(7)/18:1(9Z)); PA(22:6(4Z,8Z,10Z,13Z,16Z,19Z)-OH(7)/18:2(9Z,11Z)); PA(22:6(4Z,8Z,10Z,13Z,16Z,19Z)-OH(7)/18:2(9Z,12Z)); PA(22:6(4Z,8Z,10Z,13Z,16Z,19Z)-OH(7)/18:3(6Z,9Z,12Z)); PA(22:6(4Z,8Z,10Z,13Z,16Z,19Z)-OH(7)/18:3(9Z,12Z,15Z)); PA(22:6(4Z,8Z,10Z,13Z,16Z,19Z)-OH(7)/18:4(6Z,9Z,12Z,15Z)); PA(22:6(4Z,8Z,10Z,13Z,16Z,19Z)-OH(7)/19:0); PA(22:6(4Z,8Z,10Z,13Z,16Z,19Z)-OH(7)/19:2(10Z,13Z)); PA(22:6(4Z,8Z,10Z,13Z,16Z,19Z)-OH(7)/20:0); PA(22:6(4Z,8Z,10Z,13Z,16Z,19Z)-OH(7)/20:1(11Z)); PA(22:6(4Z,8Z,10Z,13Z,16Z,19Z)-OH(7)/20:2(11Z,14Z)); PA(22:6(4Z,8Z,10Z,13Z,16Z,19Z)-OH(7)/20:3(5Z,8Z,11Z)); PA(22:6(4Z,8Z,10Z,13Z,16Z,19Z)-OH(7)/20:3(8Z,11Z,14Z)); PA(22:6(4Z,8Z,10Z,13Z,16Z,19Z)-OH(7)/20:4(5Z,8Z,11Z,14Z)); PA(22:6(4Z,8Z,10Z,13Z,16Z,19Z)-OH(7)/20:4(8Z,11Z,14Z,17Z)); PA(22:6(4Z,8Z,10Z,13Z,16Z,19Z)-OH(7)/20:5(5Z,8Z,11Z,14Z,17Z)); PA(22:6(4Z,8Z,10Z,13Z,16Z,19Z)-OH(7)/21:0); PA(22:6(4Z,8Z,10Z,13Z,16Z,19Z)-OH(7)/22:0); PA(22:6(4Z,8Z,10Z,13Z,16Z,19Z)-OH(7)/22:1(13Z)); PA(22:6(4Z,8Z,10Z,13Z,16Z,19Z)-OH(7)/22:2(13Z,16Z)); PA(22:6(4Z,8Z,10Z,13Z,16Z,19Z)-OH(7)/22:4(7Z,10Z,13Z,16Z)); PA(22:6(4Z,8Z,10Z,13Z,16Z,19Z)-OH(7)/22:5(4Z,7Z,10Z,13Z,16Z)); PA(22:6(4Z,8Z,10Z,13Z,16Z,19Z)-OH(7)/22:5(7Z,10Z,13Z,16Z,19Z)); PA(22:6(4Z,8Z,10Z,13Z,16Z,19Z)-OH(7)/22:6(4Z,7Z,10Z,13Z,16Z,19Z)); PA(22:6(4Z,8Z,10Z,13Z,16Z,19Z)-OH(7)/24:0); PA(22:6(4Z,8Z,10Z,13Z,16Z,19Z)-OH(7)/24:1(15Z)); PA(22:6(4Z,8Z,10Z,13Z,16Z,19Z)-OH(7)/2:0); PA(22:6(4Z,8Z,10Z,13Z,16Z,19Z)-OH(7)/8:0); PA(22:6(4Z,8Z,10Z,13Z,16Z,19Z)-OH(7)/a-13:0); PA(22:6(4Z,8Z,10Z,13Z,16Z,19Z)-OH(7)/a-15:0); PA(22:6(4Z,8Z,10Z,13Z,16Z,19Z)-OH(7)/a-17:0); PA(22:6(4Z,8Z,10Z,13Z,16Z,19Z)-OH(7)/a-21:0); PA(22:6(4Z,8Z,10Z,13Z,16Z,19Z)-OH(7)/a-25:0); PA(22:6(4Z,8Z,10Z,13Z,16Z,19Z)-OH(7)/i-12:0); PA(22:6(4Z,8Z,10Z,13Z,16Z,19Z)-OH(7)/i-13:0); PA(22:6(4Z,8Z,10Z,13Z,16Z,19Z)-OH(7)/i-14:0); PA(22:6(4Z,8Z,10Z,13Z,16Z,19Z)-OH(7)/i-15:0); PA(22:6(4Z,8Z,10Z,13Z,16Z,19Z)-OH(7)/i-16:0); PA(22:6(4Z,8Z,10Z,13Z,16Z,19Z)-OH(7)/i-17:0); PA(22:6(4Z,8Z,10Z,13Z,16Z,19Z)-OH(7)/i-18:0); PA(22:6(4Z,8Z,10Z,13Z,16Z,19Z)-OH(7)/i-19:0); PA(22:6(4Z,8Z,10Z,13Z,16Z,19Z)-OH(7)/i-20:0); PA(22:6(4Z,8Z,10Z,13Z,16Z,19Z)-OH(7)/i-21:0); PA(22:6(4Z,8Z,10Z,13Z,16Z,19Z)-OH(7)/i-22:0); PA(22:6(4Z,8Z,10Z,13Z,16Z,19Z)-OH(7)/i-24:0); PA(22:6(4Z,8Z,10Z,13Z,16Z,19Z)-OH(7)/P-16:0); PA(22:6(5Z,7Z,10Z,13Z,16Z,19Z)-OH(4)/10:0); PA(22:6(5Z,7Z,10Z,13Z,16Z,19Z)-OH(4)/12:0); PA(22:6(5Z,7Z,10Z,13Z,16Z,19Z)-OH(4)/13:0); PA(22:6(5Z,7Z,10Z,13Z,16Z,19Z)-OH(4)/14:0); PA(22:6(5Z,7Z,10Z,13Z,16Z,19Z)-OH(4)/14:1(9Z)); PA(22:6(5Z,7Z,10Z,13Z,16Z,19Z)-OH(4)/15:0); PA(22:6(5Z,7Z,10Z,13Z,16Z,19Z)-OH(4)/16:0); PA(22:6(5Z,7Z,10Z,13Z,16Z,19Z)-OH(4)/16:1(9Z)); PA(22:6(5Z,7Z,10Z,13Z,16Z,19Z)-OH(4)/17:0); PA(22:6(5Z,7Z,10Z,13Z,16Z,19Z)-OH(4)/18:0); PA(22:6(5Z,7Z,10Z,13Z,16Z,19Z)-OH(4)/18:1(11Z)); PA(22:6(5Z,7Z,10Z,13Z,16Z,19Z)-OH(4)/18:1(9Z)); PA(22:6(5Z,7Z,10Z,13Z,16Z,19Z)-OH(4)/18:2(9Z,11Z)); PA(22:6(5Z,7Z,10Z,13Z,16Z,19Z)-OH(4)/18:2(9Z,12Z)); PA(22:6(5Z,7Z,10Z,13Z,16Z,19Z)-OH(4)/18:3(6Z,9Z,12Z)); PA(22:6(5Z,7Z,10Z,13Z,16Z,19Z)-OH(4)/18:3(9Z,12Z,15Z)); PA(22:6(5Z,7Z,10Z,13Z,16Z,19Z)-OH(4)/18:4(6Z,9Z,12Z,15Z)); PA(22:6(5Z,7Z,10Z,13Z,16Z,19Z)-OH(4)/19:0); PA(22:6(5Z,7Z,10Z,13Z,16Z,19Z)-OH(4)/19:2(10Z,13Z)); PA(22:6(5Z,7Z,10Z,13Z,16Z,19Z)-OH(4)/20:0); PA(22:6(5Z,7Z,10Z,13Z,16Z,19Z)-OH(4)/20:1(11Z)); PA(22:6(5Z,7Z,10Z,13Z,16Z,19Z)-OH(4)/20:2(11Z,14Z)); PA(22:6(5Z,7Z,10Z,13Z,16Z,19Z)-OH(4)/20:3(5Z,8Z,11Z)); PA(22:6(5Z,7Z,10Z,13Z,16Z,19Z)-OH(4)/20:3(8Z,11Z,14Z)); PA(22:6(5Z,7Z,10Z,13Z,16Z,19Z)-OH(4)/20:4(5Z,8Z,11Z,14Z)); PA(22:6(5Z,7Z,10Z,13Z,16Z,19Z)-OH(4)/20:4(8Z,11Z,14Z,17Z)); PA(22:6(5Z,7Z,10Z,13Z,16Z,19Z)-OH(4)/20:5(5Z,8Z,11Z,14Z,17Z)); PA(22:6(5Z,7Z,10Z,13Z,16Z,19Z)-OH(4)/21:0); PA(22:6(5Z,7Z,10Z,13Z,16Z,19Z)-OH(4)/22:0); PA(22:6(5Z,7Z,10Z,13Z,16Z,19Z)-OH(4)/22:1(13Z)); PA(22:6(5Z,7Z,10Z,13Z,16Z,19Z)-OH(4)/22:2(13Z,16Z)); PA(22:6(5Z,7Z,10Z,13Z,16Z,19Z)-OH(4)/22:4(7Z,10Z,13Z,16Z)); PA(22:6(5Z,7Z,10Z,13Z,16Z,19Z)-OH(4)/22:5(4Z,7Z,10Z,13Z,16Z)); PA(22:6(5Z,7Z,10Z,13Z,16Z,19Z)-OH(4)/22:5(7Z,10Z,13Z,16Z,19Z)); PA(22:6(5Z,7Z,10Z,13Z,16Z,19Z)-OH(4)/22:6(4Z,7Z,10Z,13Z,16Z,19Z)); PA(22:6(5Z,7Z,10Z,13Z,16Z,19Z)-OH(4)/24:0); PA(22:6(5Z,7Z,10Z,13Z,16Z,19Z)-OH(4)/24:1(15Z)); PA(22:6(5Z,7Z,10Z,13Z,16Z,19Z)-OH(4)/8:0); PA(22:6(5Z,7Z,10Z,13Z,16Z,19Z)-OH(4)/a-13:0); PA(22:6(5Z,7Z,10Z,13Z,16Z,19Z)-OH(4)/a-15:0); PA(22:6(5Z,7Z,10Z,13Z,16Z,19Z)-OH(4)/a-17:0); PA(22:6(5Z,7Z,10Z,13Z,16Z,19Z)-OH(4)/a-21:0); PA(22:6(5Z,7Z,10Z,13Z,16Z,19Z)-OH(4)/a-25:0); PA(22:6(5Z,7Z,10Z,13Z,16Z,19Z)-OH(4)/i-12:0); PA(22:6(5Z,7Z,10Z,13Z,16Z,19Z)-OH(4)/i-13:0); PA(22:6(5Z,7Z,10Z,13Z,16Z,19Z)-OH(4)/i-14:0); PA(22:6(5Z,7Z,10Z,13Z,16Z,19Z)-OH(4)/i-15:0); PA(22:6(5Z,7Z,10Z,13Z,16Z,19Z)-OH(4)/i-16:0); PA(22:6(5Z,7Z,10Z,13Z,16Z,19Z)-OH(4)/i-17:0); PA(22:6(5Z,7Z,10Z,13Z,16Z,19Z)-OH(4)/i-18:0); PA(22:6(5Z,7Z,10Z,13Z,16Z,19Z)-OH(4)/i-19:0); PA(22:6(5Z,7Z,10Z,13Z,16Z,19Z)-OH(4)/i-20:0); PA(22:6(5Z,7Z,10Z,13Z,16Z,19Z)-OH(4)/i-21:0); PA(22:6(5Z,7Z,10Z,13Z,16Z,19Z)-OH(4)/i-22:0); PA(22:6(5Z,7Z,10Z,13Z,16Z,19Z)-OH(4)/i-24:0); PA(22:6(5Z,7Z,10Z,13Z,16Z,19Z)-OH(4)/P-16:0); PA(22:6(5Z,8E,10Z,13Z,15E,19Z)-2OH(7S, 17S)/10:0); PA(22:6(5Z,8E,10Z,13Z,15E,19Z)-2OH(7S, 17S)/12:0); PA(22:6(5Z,8E,10Z,13Z,15E,19Z)-2OH(7S, 17S)/13:0); PA(22:6(5Z,8E,10Z,13Z,15E,19Z)-2OH(7S, 17S)/14:0); PA(22:6(5Z,8E,10Z,13Z,15E,19Z)-2OH(7S, 17S)/14:1(9Z)); PA(22:6(5Z,8E,10Z,13Z,15E,19Z)-2OH(7S, 17S)/15:0); PA(22:6(5Z,8E,10Z,13Z,15E,19Z)-2OH(7S, 17S)/16:0); PA(22:6(5Z,8E,10Z,13Z,15E,19Z)-2OH(7S, 17S)/16:1(9Z)); PA(22:6(5Z,8E,10Z,13Z,15E,19Z)-2OH(7S, 17S)/17:0); PA(22:6(5Z,8E,10Z,13Z,15E,19Z)-2OH(7S, 17S)/18:0); PA(22:6(5Z,8E,10Z,13Z,15E,19Z)-2OH(7S, 17S)/18:1(11Z)); PA(22:6(5Z,8E,10Z,13Z,15E,19Z)-2OH(7S, 17S)/18:1(9Z)); PA(22:6(5Z,8E,10Z,13Z,15E,19Z)-2OH(7S, 17S)/18:2(9Z,11Z)); PA(22:6(5Z,8E,10Z,13Z,15E,19Z)-2OH(7S, 17S)/18:2(9Z,12Z)); PA(22:6(5Z,8E,10Z,13Z,15E,19Z)-2OH(7S, 17S)/18:3(6Z,9Z,12Z)); PA(22:6(5Z,8E,10Z,13Z,15E,19Z)-2OH(7S, 17S)/18:3(9Z,12Z,15Z)); PA(22:6(5Z,8E,10Z,13Z,15E,19Z)-2OH(7S, 17S)/18:4(6Z,9Z,12Z,15Z)); PA(22:6(5Z,8E,10Z,13Z,15E,19Z)-2OH(7S, 17S)/19:0); PA(22:6(5Z,8E,10Z,13Z,15E,19Z)-2OH(7S, 17S)/19:2(10Z,13Z)); PA(22:6(5Z,8E,10Z,13Z,15E,19Z)-2OH(7S, 17S)/20:0); PA(22:6(5Z,8E,10Z,13Z,15E,19Z)-2OH(7S, 17S)/20:1(11Z)); PA(22:6(5Z,8E,10Z,13Z,15E,19Z)-2OH(7S, 17S)/20:2(11Z,14Z)); PA(22:6(5Z,8E,10Z,13Z,15E,19Z)-2OH(7S, 17S)/20:3(5Z,8Z,11Z)); PA(22:6(5Z,8E,10Z,13Z,15E,19Z)-2OH(7S, 17S)/20:3(8Z,11Z,14Z)); PA(22:6(5Z,8E,10Z,13Z,15E,19Z)-2OH(7S, 17S)/20:4(5Z,8Z,11Z,14Z)); PA(22:6(5Z,8E,10Z,13Z,15E,19Z)-2OH(7S, 17S)/20:4(8Z,11Z,14Z,17Z)); PA(22:6(5Z,8E,10Z,13Z,15E,19Z)-2OH(7S, 17S)/20:5(5Z,8Z,11Z,14Z,17Z)); PA(22:6(5Z,8E,10Z,13Z,15E,19Z)-2OH(7S, 17S)/21:0); PA(22:6(5Z,8E,10Z,13Z,15E,19Z)-2OH(7S, 17S)/22:0); PA(22:6(5Z,8E,10Z,13Z,15E,19Z)-2OH(7S, 17S)/22:1(13Z)); PA(22:6(5Z,8E,10Z,13Z,15E,19Z)-2OH(7S, 17S)/22:2(13Z,16Z)); PA(22:6(5Z,8E,10Z,13Z,15E,19Z)-2OH(7S, 17S)/22:4(7Z,10Z,13Z,16Z)); PA(22:6(5Z,8E,10Z,13Z,15E,19Z)-2OH(7S, 17S)/22:5(4Z,7Z,10Z,13Z,16Z)); PA(22:6(5Z,8E,10Z,13Z,15E,19Z)-2OH(7S, 17S)/22:5(7Z,10Z,13Z,16Z,19Z)); PA(22:6(5Z,8E,10Z,13Z,15E,19Z)-2OH(7S, 17S)/22:6(4Z,7Z,10Z,13Z,16Z,19Z)); PA(22:6(5Z,8E,10Z,13Z,15E,19Z)-2OH(7S, 17S)/24:0); PA(22:6(5Z,8E,10Z,13Z,15E,19Z)-2OH(7S, 17S)/24:1(15Z)); PA(22:6(5Z,8E,10Z,13Z,15E,19Z)-2OH(7S, 17S)/2:0); PA(22:6(5Z,8E,10Z,13Z,15E,19Z)-2OH(7S, 17S)/8:0); PA(22:6(5Z,8E,10Z,13Z,15E,19Z)-2OH(7S, 17S)/a-13:0); PA(22:6(5Z,8E,10Z,13Z,15E,19Z)-2OH(7S, 17S)/a-15:0); PA(22:6(5Z,8E,10Z,13Z,15E,19Z)-2OH(7S, 17S)/a-17:0); PA(22:6(5Z,8E,10Z,13Z,15E,19Z)-2OH(7S, 17S)/a-21:0); PA(22:6(5Z,8E,10Z,13Z,15E,19Z)-2OH(7S, 17S)/a-25:0); PA(22:6(5Z,8E,10Z,13Z,15E,19Z)-2OH(7S, 17S)/i-12:0); PA(22:6(5Z,8E,10Z,13Z,15E,19Z)-2OH(7S, 17S)/i-13:0); PA(22:6(5Z,8E,10Z,13Z,15E,19Z)-2OH(7S, 17S)/i-14:0); PA(22:6(5Z,8E,10Z,13Z,15E,19Z)-2OH(7S, 17S)/i-15:0); PA(22:6(5Z,8E,10Z,13Z,15E,19Z)-2OH(7S, 17S)/i-16:0); PA(22:6(5Z,8E,10Z,13Z,15E,19Z)-2OH(7S, 17S)/i-17:0); PA(22:6(5Z,8E,10Z,13Z,15E,19Z)-2OH(7S, 17S)/i-18:0); PA(22:6(5Z,8E,10Z,13Z,15E,19Z)-2OH(7S, 17S)/i-19:0); PA(22:6(5Z,8E,10Z,13Z,15E,19Z)-2OH(7S, 17S)/i-20:0); PA(22:6(5Z,8E,10Z,13Z,15E,19Z)-2OH(7S, 17S)/i-21:0); PA(22:6(5Z,8E,10Z,13Z,15E,19Z)-2OH(7S, 17S)/i-22:0); PA(22:6(5Z,8E,10Z,13Z,15E,19Z)-2OH(7S, 17S)/i-24:0); PA(22:6(5Z,8E,10Z,13Z,15E,19Z)-2OH(7S, 17S)/P-16:0); PA(24:0/14:0); PA(24:0/14:1(9Z)); PA(24:0/15:0); PA(24:0/16:0); PA(24:0/16:1(9Z)); PA(24:0/18:0); PA(24:0/18:1(11Z)); PA(24:0/18:1(12Z)-2OH(9,10)); PA(24:0/18:1(12Z)-O(9S,10R)); PA(24:0/18:1(9Z)); PA(24:0/18:1(9Z)-O(12,13)); PA(24:0/18:2(10E,12Z)+=O(9)); PA(24:0/18:2(9Z,11E)+=O(13)); PA(24:0/18:2(9Z,12Z)); PA(24:0/18:3(10,12,15)-OH(9)); PA(24:0/18:3(6Z,9Z,12Z)); PA(24:0/18:3(9,11,15)-OH(13)); PA(24:0/18:3(9Z,12Z,15Z)); PA(24:0/18:4(6Z,9Z,12Z,15Z)); PA(24:0/20:0); PA(24:0/20:1(11Z)); PA(24:0/20:2(11Z,14Z)); PA(24:0/20:3(5Z,11Z,14Z)-O(8,9)); PA(24:0/20:3(5Z,8Z,11Z)); PA(24:0/20:3(5Z,8Z,11Z)-O(14R,15S)); PA(24:0/20:3(5Z,8Z,14Z)-O(11S,12R)); PA(24:0/20:3(6,8,11)-OH(5)); PA(24:0/20:3(8Z,11Z,14Z)); PA(24:0/20:3(8Z,11Z,14Z)-2OH(5,6)); PA(24:0/20:3(8Z,11Z,14Z)-O(5,6)); PA(24:0/20:4(5E,8Z,12Z,14Z)-OH(11R)); PA(24:0/20:4(5Z,7E,11Z,14Z)-OH(9)); PA(24:0/20:4(5Z,8Z,10E,14Z)-OH(12S)); PA(24:0/20:4(5Z,8Z,11Z,13E)+=O(15)); PA(24:0/20:4(5Z,8Z,11Z,13E)-OH(15S)); PA(24:0/20:4(5Z,8Z,11Z,14Z)); PA(24:0/20:4(5Z,8Z,11Z,14Z)-OH(16R)); PA(24:0/20:4(5Z,8Z,11Z,14Z)-OH(17)); PA(24:0/20:4(5Z,8Z,11Z,14Z)-OH(18R)); PA(24:0/20:4(5Z,8Z,11Z,14Z)-OH(19S)); PA(24:0/20:4(5Z,8Z,11Z,14Z)-OH(20)); PA(24:0/20:4(6E,8Z,11Z,13E)-2OH(5S,15S)); PA(24:0/20:4(6E,8Z,11Z,14Z)+=O(5)); PA(24:0/20:4(6E,8Z,11Z,14Z)-OH(5S)); PA(24:0/20:4(6Z,8E,10E,14Z)-2OH(5S,12R)); PA(24:0/20:4(7E,9E,11Z,13E)-3OH(5S,6R,15S)); PA(24:0/20:4(8Z,11Z,14Z,17Z)); PA(24:0/20:4(8Z,11Z,14Z,17Z)-2OH(5S,6R)); PA(24:0/20:5(5Z,8Z,10E,14Z,17Z)-OH(12)); PA(24:0/20:5(5Z,8Z,11Z,14Z,16E)-OH(18)); PA(24:0/20:5(5Z,8Z,11Z,14Z,16E)-OH(18R)); PA(24:0/20:5(5Z,8Z,11Z,14Z,17Z)); PA(24:0/20:5(6E,8Z,11Z,14Z,17Z)-OH(5)); PA(24:0/20:5(7Z,9Z,11E,13E,17Z)-3OH(5,6,15)); PA(24:0/22:0); PA(24:0/22:1(13Z)); PA(24:0/22:2(13Z,16Z)); PA(24:0/22:4(7Z,10Z,13Z,16Z)); PA(24:0/22:5(4Z,7Z,10Z,13Z,16Z)); PA(24:0/22:5(4Z,7Z,10Z,13Z,19Z)-O(16,17)); PA(24:0/22:5(7Z,10Z,13Z,16Z,19Z)); PA(24:0/22:6(4Z,7Z,10Z,12E,16Z,19Z)-OH(14)); PA(24:0/22:6(4Z,7Z,10Z,13E,15E,19Z)-OH(17)); PA(24:0/22:6(4Z,7Z,10Z,13Z,16Z,19Z)); PA(24:0/22:6(4Z,7Z,11E,13Z,15E,19Z)-2OH(10S,17)); PA(24:0/22:6(4Z,8Z,10Z,13Z,16Z,19Z)-OH(7)); PA(24:0/22:6(5Z,7Z,10Z,13Z,16Z,19Z)-OH(4)); PA(24:0/22:6(5Z,8E,10Z,13Z,15E,19Z)-2OH(7S, 17S)); PA(24:0/24:0); PA(24:0/24:1(15Z)); PA(24:0/5-iso PGF2VI); PA(24:0/6 keto-PGF1alpha); PA(24:0/LTE4); PA(24:0/PGD1); PA(24:0/PGD2); PA(24:0/PGE1); PA(24:0/PGE2); PA(24:0/PGF1alpha); PA(24:0/PGF2alpha); PA(24:0/PGJ2); PA(24:0/TXB2); PA(24:1(15Z)/14:0); PA(24:1(15Z)/14:1(9Z)); PA(24:1(15Z)/15:0); PA(24:1(15Z)/16:0); PA(24:1(15Z)/16:1(9Z)); PA(24:1(15Z)/18:0); PA(24:1(15Z)/18:1(11Z)); PA(24:1(15Z)/18:1(12Z)-2OH(9,10)); PA(24:1(15Z)/18:1(12Z)-O(9S,10R)); PA(24:1(15Z)/18:1(9Z)); PA(24:1(15Z)/18:1(9Z)-O(12,13)); PA(24:1(15Z)/18:2(10E,12Z)+=O(9)); PA(24:1(15Z)/18:2(9Z,11E)+=O(13)); PA(24:1(15Z)/18:2(9Z,12Z)); PA(24:1(15Z)/18:3(10,12,15)-OH(9)); PA(24:1(15Z)/18:3(6Z,9Z,12Z)); PA(24:1(15Z)/18:3(9,11,15)-OH(13)); PA(24:1(15Z)/18:3(9Z,12Z,15Z)); PA(24:1(15Z)/18:4(6Z,9Z,12Z,15Z)); PA(24:1(15Z)/20:0); PA(24:1(15Z)/20:1(11Z)); PA(24:1(15Z)/20:2(11Z,14Z)); PA(24:1(15Z)/20:3(5Z,11Z,14Z)-O(8,9)); PA(24:1(15Z)/20:3(5Z,8Z,11Z)); PA(24:1(15Z)/20:3(5Z,8Z,11Z)-O(14R,15S)); PA(24:1(15Z)/20:3(5Z,8Z,14Z)-O(11S,12R)); PA(24:1(15Z)/20:3(6,8,11)-OH(5)); PA(24:1(15Z)/20:3(8Z,11Z,14Z)); PA(24:1(15Z)/20:3(8Z,11Z,14Z)-2OH(5,6)); PA(24:1(15Z)/20:3(8Z,11Z,14Z)-O(5,6)); PA(24:1(15Z)/20:4(5E,8Z,12Z,14Z)-OH(11R)); PA(24:1(15Z)/20:4(5Z,7E,11Z,14Z)-OH(9)); PA(24:1(15Z)/20:4(5Z,8Z,10E,14Z)-OH(12S)); PA(24:1(15Z)/20:4(5Z,8Z,11Z,13E)+=O(15)); PA(24:1(15Z)/20:4(5Z,8Z,11Z,13E)-OH(15S)); PA(24:1(15Z)/20:4(5Z,8Z,11Z,14Z)); PA(24:1(15Z)/20:4(5Z,8Z,11Z,14Z)-OH(16R)); PA(24:1(15Z)/20:4(5Z,8Z,11Z,14Z)-OH(17)); PA(24:1(15Z)/20:4(5Z,8Z,11Z,14Z)-OH(18R)); PA(24:1(15Z)/20:4(5Z,8Z,11Z,14Z)-OH(19S)); PA(24:1(15Z)/20:4(5Z,8Z,11Z,14Z)-OH(20)); PA(24:1(15Z)/20:4(6E,8Z,11Z,13E)-2OH(5S,15S)); PA(24:1(15Z)/20:4(6E,8Z,11Z,14Z)+=O(5)); PA(24:1(15Z)/20:4(6E,8Z,11Z,14Z)-OH(5S)); PA(24:1(15Z)/20:4(6Z,8E,10E,14Z)-2OH(5S,12R)); PA(24:1(15Z)/20:4(7E,9E,11Z,13E)-3OH(5S,6R,15S)); PA(24:1(15Z)/20:4(8Z,11Z,14Z,17Z)); PA(24:1(15Z)/20:4(8Z,11Z,14Z,17Z)-2OH(5S,6R)); PA(24:1(15Z)/20:5(5Z,8Z,10E,14Z,17Z)-OH(12)); PA(24:1(15Z)/20:5(5Z,8Z,11Z,14Z,16E)-OH(18)); PA(24:1(15Z)/20:5(5Z,8Z,11Z,14Z,16E)-OH(18R)); PA(24:1(15Z)/20:5(5Z,8Z,11Z,14Z,17Z)); PA(24:1(15Z)/20:5(6E,8Z,11Z,14Z,17Z)-OH(5)); PA(24:1(15Z)/20:5(7Z,9Z,11E,13E,17Z)-3OH(5,6,15)); PA(24:1(15Z)/22:0); PA(24:1(15Z)/22:1(13Z)); PA(24:1(15Z)/22:2(13Z,16Z)); PA(24:1(15Z)/22:4(7Z,10Z,13Z,16Z)); PA(24:1(15Z)/22:5(4Z,7Z,10Z,13Z,16Z)); PA(24:1(15Z)/22:5(4Z,7Z,10Z,13Z,19Z)-O(16,17)); PA(24:1(15Z)/22:5(7Z,10Z,13Z,16Z,19Z)); PA(24:1(15Z)/22:6(4Z,7Z,10Z,12E,16Z,19Z)-OH(14)); PA(24:1(15Z)/22:6(4Z,7Z,10Z,13E,15E,19Z)-OH(17)); PA(24:1(15Z)/22:6(4Z,7Z,10Z,13Z,16Z,19Z)); PA(24:1(15Z)/22:6(4Z,7Z,11E,13Z,15E,19Z)-2OH(10S,17)); PA(24:1(15Z)/22:6(4Z,8Z,10Z,13Z,16Z,19Z)-OH(7)); PA(24:1(15Z)/22:6(5Z,7Z,10Z,13Z,16Z,19Z)-OH(4)); PA(24:1(15Z)/22:6(5Z,8E,10Z,13Z,15E,19Z)-2OH(7S, 17S)); PA(24:1(15Z)/24:0); PA(24:1(15Z)/24:1(15Z)); PA(24:1(15Z)/5-iso PGF2VI); PA(24:1(15Z)/6 keto-PGF1alpha); PA(24:1(15Z)/LTE4); PA(24:1(15Z)/PGD1); PA(24:1(15Z)/PGD2); PA(24:1(15Z)/PGE1); PA(24:1(15Z)/PGE2); PA(24:1(15Z)/PGF1alpha); PA(24:1(15Z)/PGF2alpha); PA(24:1(15Z)/PGJ2); PA(24:1(15Z)/TXB2); PA(2:0/18:1(12Z)-2OH(9,10)); PA(2:0/18:1(12Z)-O(9S,10R)); PA(2:0/18:1(9Z)-O(12,13)); PA(2:0/18:2(10E,12Z)+=O(9)); PA(2:0/18:2(9Z,11E)+=O(13)); PA(2:0/18:3(10,12,15)-OH(9)); PA(2:0/18:3(9,11,15)-OH(13)); PA(2:0/20:3(5Z,11Z,14Z)-O(8,9)); PA(2:0/20:3(5Z,8Z,11Z)-O(14R,15S)); PA(2:0/20:3(5Z,8Z,14Z)-O(11S,12R)); PA(2:0/20:3(6,8,11)-OH(5)); PA(2:0/20:3(8Z,11Z,14Z)-2OH(5,6)); PA(2:0/20:3(8Z,11Z,14Z)-O(5,6)); PA(2:0/20:4(5E,8Z,12Z,14Z)-OH(11R)); PA(2:0/20:4(5Z,7E,11Z,14Z)-OH(9)); PA(2:0/20:4(5Z,8Z,10E,14Z)-OH(12S)); PA(2:0/20:4(5Z,8Z,11Z,13E)+=O(15)); PA(2:0/20:4(5Z,8Z,11Z,13E)-OH(15S)); PA(2:0/20:4(5Z,8Z,11Z,14Z)-OH(16R)); PA(2:0/20:4(5Z,8Z,11Z,14Z)-OH(17)); PA(2:0/20:4(5Z,8Z,11Z,14Z)-OH(18R)); PA(2:0/20:4(5Z,8Z,11Z,14Z)-OH(19S)); PA(2:0/20:4(5Z,8Z,11Z,14Z)-OH(20)); PA(2:0/20:4(6E,8Z,11Z,13E)-2OH(5S,15S)); PA(2:0/20:4(6E,8Z,11Z,14Z)+=O(5)); PA(2:0/20:4(6E,8Z,11Z,14Z)-OH(5S)); PA(2:0/20:4(6Z,8E,10E,14Z)-2OH(5S,12R)); PA(2:0/20:4(7E,9E,11Z,13E)-3OH(5S,6R,15S)); PA(2:0/20:5(5Z,8Z,10E,14Z,17Z)-OH(12)); PA(2:0/20:5(5Z,8Z,11Z,14Z,16E)-OH(18)); PA(2:0/20:5(5Z,8Z,11Z,14Z,16E)-OH(18R)); PA(2:0/20:5(6E,8Z,11Z,14Z,17Z)-OH(5)); PA(2:0/20:5(7Z,9Z,11E,13E,17Z)-3OH(5,6,15)); PA(2:0/22:5(4Z,7Z,10Z,13Z,19Z)-O(16,17)); PA(2:0/22:6(4Z,7Z,10Z,12E,16Z,19Z)-OH(14)); PA(2:0/22:6(4Z,7Z,10Z,13E,15E,19Z)-OH(17)); PA(2:0/22:6(4Z,7Z,11E,13Z,15E,19Z)-2OH(10S,17)); PA(2:0/22:6(4Z,8Z,10Z,13Z,16Z,19Z)-OH(7)); PA(2:0/22:6(5Z,7Z,10Z,13Z,16Z,19Z)-OH(4)); PA(2:0/22:6(5Z,8E,10Z,13Z,15E,19Z)-2OH(7S, 17S)); PA(2:0/5-iso PGF2VI); PA(2:0/6 keto-PGF1alpha); PA(2:0/LTE4); PA(2:0/PGD1); PA(2:0/PGD2); PA(2:0/PGE1); PA(2:0/PGE2); PA(2:0/PGF1alpha); PA(2:0/PGF2alpha); PA(2:0/PGJ2); PA(2:0/TXB2); PA(5-iso PGF2VI/10:0); PA(5-iso PGF2VI/12:0); PA(5-iso PGF2VI/13:0); PA(5-iso PGF2VI/14:0); PA(5-iso PGF2VI/14:1(9Z)); PA(5-iso PGF2VI/15:0); PA(5-iso PGF2VI/16:0); PA(5-iso PGF2VI/17:0); PA(5-iso PGF2VI/18:0); PA(5-iso PGF2VI/18:1(11Z)); PA(5-iso PGF2VI/18:1(9Z)); PA(5-iso PGF2VI/18:2(9Z,11Z)); PA(5-iso PGF2VI/18:2(9Z,12Z)); PA(5-iso PGF2VI/18:3(6Z,9Z,12Z)); PA(5-iso PGF2VI/18:3(9Z,12Z,15Z)); PA(5-iso PGF2VI/18:4(6Z,9Z,12Z,15Z)); PA(5-iso PGF2VI/19:0); PA(5-iso PGF2VI/19:2(10Z,13Z)); PA(5-iso PGF2VI/20:0); PA(5-iso PGF2VI/20:1(11Z)); PA(5-iso PGF2VI/20:2(11Z,14Z)); PA(5-iso PGF2VI/20:3(5Z,8Z,11Z)); PA(5-iso PGF2VI/20:3(8Z,11Z,14Z)); PA(5-iso PGF2VI/20:4(5Z,8Z,11Z,14Z)); PA(5-iso PGF2VI/20:4(8Z,11Z,14Z,17Z)); PA(5-iso PGF2VI/20:5(5Z,8Z,11Z,14Z,17Z)); PA(5-iso PGF2VI/21:0); PA(5-iso PGF2VI/22:0); PA(5-iso PGF2VI/22:1(13Z)); PA(5-iso PGF2VI/22:2(13Z,16Z)); PA(5-iso PGF2VI/22:4(7Z,10Z,13Z,16Z)); PA(5-iso PGF2VI/22:5(4Z,7Z,10Z,13Z,16Z)); PA(5-iso PGF2VI/22:5(7Z,10Z,13Z,16Z,19Z)); PA(5-iso PGF2VI/22:6(4Z,7Z,10Z,13Z,16Z,19Z)); PA(5-iso PGF2VI/24:0); PA(5-iso PGF2VI/24:1(15Z)); PA(5-iso PGF2VI/2:0); PA(5-iso PGF2VI/8:0); PA(5-iso PGF2VI/a-13:0); PA(5-iso PGF2VI/a-15:0); PA(5-iso PGF2VI/a-17:0); PA(5-iso PGF2VI/a-21:0); PA(5-iso PGF2VI/a-25:0); PA(5-iso PGF2VI/i-12:0); PA(5-iso PGF2VI/i-13:0); PA(5-iso PGF2VI/i-14:0); PA(5-iso PGF2VI/i-15:0); PA(5-iso PGF2VI/i-16:0); PA(5-iso PGF2VI/i-17:0); PA(5-iso PGF2VI/i-18:0); PA(5-iso PGF2VI/i-19:0); PA(5-iso PGF2VI/i-20:0)